A KEGG organism pathway
Organism: Chitinophaga pinensis (Prokaryotes > Bacteria > Bacteroidota > Chitinophaga) (part 2 of 3)
The steps and any description are KEGG's general ones. This genome's genes are matched to them by orthology.

Reaction sequence 16 (genes listed for only part of it):
Step 7: Precorrin 2 <=> Sirohydrochlorin. Precorrin 2 + NAD+ <=> Sirohydrochlorin + NADH + H+ (R03947, EC 1.3.1.76). Catalysed by precorrin-2 dehydrogenase: Cpin_6615.
Step 8: Sirohydrochlorin <=> Siroheme. Reaction R02864. No gene is listed for this step.

Reaction sequence 17 (genes listed for only part of it):
Step 1: Phosphoenolpyruvate + D-Erythrose 4-phosphate <=> 2-Dehydro-3-deoxy-D-arabino-heptonate 7-phosphate. Reaction R01826. No gene is listed for this step.
Step 2: 2-Dehydro-3-deoxy-D-arabino-heptonate 7-phosphate <=> 3-Dehydroquinate. 2-Dehydro-3-deoxy-D-arabino-heptonate 7-phosphate <=> 3-Dehydroquinate + Orthophosphate (R03083, EC 4.2.3.4). Catalysed by 3-dehydroquinate synthase: Cpin_1941, Cpin_7262.
Step 3: 3-Dehydroquinate <=> 3-Dehydroshikimate. 3-Dehydroquinate <=> 3-Dehydroshikimate + H2O (R03084, EC 4.2.1.10). Catalysed by 3-dehydroquinate dehydratase II: Cpin_2345.
Step 4: 3-Dehydroshikimate <=> Shikimate. Reaction R02413. No gene is listed for this step.
Step 5: Shikimate <=> Shikimate 3-phosphate. ATP + Shikimate <=> ADP + Shikimate 3-phosphate (R02412, EC 2.7.1.71). Catalysed by shikimate kinase: Cpin_6268.
Step 6: Shikimate 3-phosphate <=> 5-O-(1-Carboxyvinyl)-3-phosphoshikimate. Phosphoenolpyruvate + Shikimate 3-phosphate <=> Orthophosphate + 5-O-(1-Carboxyvinyl)-3-phosphoshikimate (R03460, EC 2.5.1.19). Catalysed by 3-phosphoshikimate 1-carboxyvinyltransferase: Cpin_1942.
Step 7: 5-O-(1-Carboxyvinyl)-3-phosphoshikimate <=> Chorismate. 5-O-(1-Carboxyvinyl)-3-phosphoshikimate <=> Chorismate + Orthophosphate (R01714, EC 4.2.3.5). Catalysed by chorismate synthase: Cpin_1943.

Reaction sequence 18 (genes listed for only part of it):
Step 1: Acetyl-CoA + Oxaloacetate <=> Citrate. Citrate + CoA <=> Acetyl-CoA + H2O + Oxaloacetate (R00351, EC 2.3.3.1). Catalysed by citrate synthase: Cpin_6916.
Step 2: Citrate <=> cis-Aconitate. Citrate <=> cis-Aconitate + H2O (R01325, EC 4.2.1.3). Catalysed by aconitate hydratase: Cpin_2016; aconitate hydratase 2 / 2-methylisocitrate dehydratase: Cpin_2074.
Step 3: cis-Aconitate <=> Isocitrate. Isocitrate <=> cis-Aconitate + H2O (R01900, EC 4.2.1.3). Catalysed by aconitate hydratase: Cpin_2016; aconitate hydratase 2 / 2-methylisocitrate dehydratase: Cpin_2074.
Step 4: Isocitrate <=> Glyoxylate. Reaction R00479. No gene is listed for this step.
Step 5: Acetyl-CoA + Glyoxylate => (S)-Malate. Reaction R00472 or R00473 then R10612. No gene is listed for this step.
Step 6: (S)-Malate <=> Oxaloacetate. (S)-Malate + NAD+ <=> Oxaloacetate + NADH + H+ (R00342, EC 1.1.1.37). Catalysed by malate dehydrogenase: Cpin_1656.

Reaction sequence 19 (genes listed for only part of it):
Step 1: Ammonia <=> L-Glutamine. ATP + L-Glutamate + Ammonia <=> ADP + Orthophosphate + L-Glutamine (R00253, EC 6.3.1.2). Catalysed by glutamine synthetase: Cpin_1662, Cpin_7211.
Step 2: L-Glutamine <=> Carbamoyl phosphate. 2 ATP + L-Glutamine + HCO3- + H2O <=> 2 ADP + Orthophosphate + L-Glutamate + Carbamoyl phosphate (R00575, EC 6.3.5.5). Catalysed by carbamoyl-phosphate synthase large subunit: Cpin_0925; carbamoyl-phosphate synthase small subunit: Cpin_1645.
Step 3: Carbamoyl phosphate <=> L-Citrulline. Reaction R01398. No gene is listed for this step.
Step 4: L-Citrulline <=> N-(L-Arginino)succinate. ATP + L-Citrulline + L-Aspartate <=> AMP + Diphosphate + N-(L-Arginino)succinate (R01954, EC 6.3.4.5). Catalysed by argininosuccinate synthase: Cpin_6556.
Step 5: N-(L-Arginino)succinate <=> L-Arginine. N-(L-Arginino)succinate <=> Fumarate + L-Arginine (R01086, EC 4.3.2.1). Catalysed by argininosuccinate lyase: Cpin_6550.
Step 6: L-Arginine <=> CO2 + Ammonia. Reaction R13308. No gene is listed for this step.

Reaction sequence 20:
Step 1: Chorismate <=> Prephenate (R01715, EC 5.4.99.5). Catalysed by chorismate mutase: Cpin_1940.
Step 2: Prephenate <=> Phenylpyruvate. Prephenate <=> Phenylpyruvate + H2O + CO2 (R01373, EC 4.2.1.51). Catalysed by prephenate dehydratase: Cpin_1937.
Step 3: Phenylpyruvate <=> L-Phenylalanine. L-Phenylalanine + 2-Oxoglutarate <=> Phenylpyruvate + L-Glutamate (R00694, EC 2.6.1.1, 2.6.1.9). Catalysed by aspartate aminotransferase: Cpin_0615, Cpin_1646, Cpin_6257; histidinol-phosphate aminotransferase: Cpin_0082, Cpin_1819.

Reaction sequence 21 (genes listed for only part of it):
Step 1: Lycopene <=> delta-Carotene. Reaction R06963. No gene is listed for this step.
Step 2: delta-Carotene <=> alpha-Carotene (R06962, EC 5.5.1.19). Catalysed by lycopene beta-cyclase: Cpin_4955.
Step 3: alpha-Carotene <=> Zeinoxanthin. alpha-Carotene + 2 Reduced ferredoxin + H+ + Oxygen <=> Zeinoxanthin + 2 Oxidized ferredoxin + H2O (R07530, EC 1.14.15.24). Catalysed by beta-carotene 3-hydroxylase: Cpin_5618.
Step 4: Zeinoxanthin <=> Lutein. Reaction R07531. No gene is listed for this step.

Further reactions:
  3-Oxo-OPC8-CoA <=> OPC6-CoA. OPC6-CoA + Acetyl-CoA <=> CoA + 3-Oxo-OPC8-CoA (R07891, EC 2.3.1.16). Catalysed by acetyl-CoA acyltransferase: Cpin_7110.
  3-Oxo-OPC6-CoA <=> OPC4-CoA. OPC4-CoA + Acetyl-CoA <=> CoA + 3-Oxo-OPC6-CoA (R07895, EC 2.3.1.16). Catalysed by acetyl-CoA acyltransferase: Cpin_7110.
  3-Oxo-OPC4-CoA <=> (+)-7-Isojasmonic acid CoA. (+)-7-Isojasmonic acid CoA + Acetyl-CoA <=> CoA + 3-Oxo-OPC4-CoA (R07899, EC 2.3.1.16). Catalysed by acetyl-CoA acyltransferase: Cpin_7110.
  Acetyl-CoA <=> Acetoacetyl-CoA. 2 Acetyl-CoA <=> CoA + Acetoacetyl-CoA (R00238, EC 2.3.1.16, 2.3.1.9). Catalysed by acetyl-CoA C-acetyltransferase: Cpin_6443; acetyl-CoA acyltransferase: Cpin_7110.
  trans-Anhydromevalonate 5-phosphate <=> Isopentenyl phosphate. trans-Anhydromevalonate 5-phosphate <=> Isopentenyl phosphate + CO2 (R12895, EC 4.1.1.126). Catalysed by flavin prenyltransferase: Cpin_2344.
  1,4-Dihydroxy-2-naphthoyl-CoA <=> 1,4-Dihydroxy-2-naphthoate. 1,4-Dihydroxy-2-naphthoyl-CoA + H2O <=> 1,4-Dihydroxy-2-naphthoate + CoA (R07262, EC 3.1.2.28). Catalysed by 1,4-dihydroxy-2-naphthoyl-CoA hydrolase: Cpin_6229.
  Hydrogen peroxide <=> Oxygen. 2 Hydrogen peroxide <=> Oxygen + 2 H2O (R00009, EC 1.11.1.6). Catalysed by catalase: Cpin_2389, Cpin_5844.
  Glycine <=> L-Serine. 5,10-Methylenetetrahydrofolate + Glycine + H2O <=> Tetrahydrofolate + L-Serine (R00945, EC 2.1.2.1). Catalysed by glycine hydroxymethyltransferase: Cpin_7293.
  Hydroxypyruvate <=> D-Glycerate. D-Glycerate + NAD+ <=> Hydroxypyruvate + NADH + H+ (R01388, EC 1.1.1.26). Catalysed by glyoxylate reductase: Cpin_6779.
  Glycine <=> Ammonia. Glycine + Tetrahydrofolate + NAD+ <=> 5,10-Methylenetetrahydrofolate + Ammonia + CO2 + NADH + H+ (R01221, EC 1.4.1.27). Catalysed by glycine cleavage system P protein (glycine dehydrogenase): Cpin_1950; dihydrolipoyl dehydrogenase: Cpin_6263, Cpin_7124; glycine cleavage system T protein (aminomethyltransferase): Cpin_0599; glycine cleavage system H protein: Cpin_0436.
  Demethylmenaquinol <=> Menaquinol. Demethylmenaquinol + S-Adenosyl-L-methionine <=> Menaquinol + S-Adenosyl-L-homocysteine (R09736, EC 2.1.1.163). Catalysed by demethylmenaquinone methyltransferase / 2-methoxy-6-polyprenyl-1,4-benzoquinol methylase: Cpin_7094.
  4-Hydroxybenzoate + all-trans-Polyprenyl diphosphate <=> 4-Hydroxy-3-polyprenylbenzoate. all-trans-Polyprenyl diphosphate + 4-Hydroxybenzoate <=> 4-Hydroxy-3-polyprenylbenzoate + Diphosphate (R05000, EC 2.5.1.39). Catalysed by 4-hydroxybenzoate polyprenyltransferase: Cpin_1902.
  4-Hydroxy-3-polyprenylbenzoate <=> 2-Polyprenylphenol. 2-Polyprenylphenol + CO2 <=> 4-Hydroxy-3-polyprenylbenzoate (R04985, EC 4.1.1.98). Catalysed by 4-hydroxy-3-polyprenylbenzoate decarboxylase: Cpin_3368; flavin prenyltransferase: Cpin_2344.
  2-Methoxy-6-all-trans-polyprenyl-1,4-benzoquinol <=> 5-Methoxy-2-methyl-3-(all-trans-polyprenyl)benzene-1,4-diol. S-Adenosyl-L-methionine + 2-Methoxy-6-all-trans-polyprenyl-1,4-benzoquinol <=> S-Adenosyl-L-homocysteine + 5-Methoxy-2-methyl-3-(all-trans-polyprenyl)benzene-1,4-diol (R09737, EC 2.1.1.201). Catalysed by demethylmenaquinone methyltransferase / 2-methoxy-6-polyprenyl-1,4-benzoquinol methylase: Cpin_7094.
  3,4-Dihydroxy-L-phenylalanine <=> 4,5-seco-Dopa. 3,4-Dihydroxy-L-phenylalanine + Oxygen <=> 4,5-seco-Dopa (R08836, EC 1.13.11.-). Catalysed by 4,5-DOPA dioxygenase extradiol: Cpin_4445.
  D-Fructose 6-phosphate <=> D-Mannose 6-phosphate. D-Mannose 6-phosphate <=> D-Fructose 6-phosphate (R00772, EC 5.3.1.8). Catalysed by mannose-6-phosphate isomerase: Cpin_4035.
  D-Mannose 6-phosphate <=> D-Mannose 1-phosphate (R01818, EC 5.4.2.8). Catalysed by phosphomannomutase: Cpin_1847.
  D-Mannose 1-phosphate <=> GDP-mannose. GTP + D-Mannose 1-phosphate <=> Diphosphate + GDP-mannose (R00885, EC 2.7.7.13). Catalysed by mannose-1-phosphate guanylyltransferase: Cpin_0777, Cpin_2361.
  Anthraniloyl-CoA <=> 2-Methylquinolin-4-ol. Anthraniloyl-CoA + 2 Malonyl-CoA <=> 2-Methylquinolin-4-ol + 3 CO2 + 3 CoA (R12049, EC 2.3.1.-). Catalysed by acyl carrier protein: Cpin_0363, Cpin_1448, Cpin_1856, Cpin_1865, Cpin_5029, Cpin_6845.
  Indoleglycerol phosphate <=> Indole. Indoleglycerol phosphate <=> Indole + D-Glyceraldehyde 3-phosphate (R02340, EC 4.2.1.20). Catalysed by tryptophan synthase alpha chain: Cpin_1828; tryptophan synthase beta chain: Cpin_1827.
  L-Methionine <=> S-Adenosyl-L-methionine. Orthophosphate + Diphosphate + S-Adenosyl-L-methionine <=> ATP + L-Methionine + H2O (R00177, EC 2.5.1.6). Catalysed by S-adenosylmethionine synthetase: Cpin_3691.
  L-Serine <=> O-Acetyl-L-serine. L-Serine + Acetyl-CoA <=> O-Acetyl-L-serine + CoA (R00586, EC 2.3.1.30). Catalysed by serine O-acetyltransferase: Cpin_6439.
  Canthaxanthin <=> Phoenicoxanthin. Canthaxanthin + 2 Reduced ferredoxin + H+ + Oxygen <=> Phoenicoxanthin + 2 Oxidized ferredoxin + H2O (R07568, EC 1.14.15.24). Catalysed by beta-carotene 3-hydroxylase: Cpin_5618.
  Phoenicoxanthin <=> Astaxanthin. Phoenicoxanthin + 2 Reduced ferredoxin + H+ + Oxygen <=> Astaxanthin + 2 Oxidized ferredoxin + H2O (R07572, EC 1.14.15.24). Catalysed by beta-carotene 3-hydroxylase: Cpin_5618.
  L-Arogenate <=> L-Phenylalanine. L-Arogenate <=> L-Phenylalanine + H2O + CO2 (R00691, EC 4.2.1.51). Catalysed by prephenate dehydratase: Cpin_1937.
  Cadaverine => N-Hydroxycadaverine. Cadaverine + FADH2 + Oxygen <=> N-Hydroxycadaverine + FAD + H2O (R13598, EC 1.14.13.-). Catalysed by putrescine/cadaverine/1,3-diaminopropane N-hydroxylase: Cpin_2840.
  4,4'-Diaponeurosporenic acid <=> Glucosyl-4,4'-diaponeurosporenoate (R07655, EC 2.4.1.-). Catalysed by 4,4'-diaponeurosporenoate glycosyltransferase: Cpin_1040.
  L-Histidine => Hercynine. L-Histidine + 3 S-Adenosyl-L-methionine + H+ <=> Hercynine + 3 S-Adenosyl-L-homocysteine (R01169, EC 2.1.1.44). Catalysed by L-histidine Nalpha-methyltransferase: Cpin_4447, Cpin_4965.
  trans,trans-Farnesyl diphosphate <=> di-trans,poly-cis-Undecaprenyl diphosphate. trans,trans-Farnesyl diphosphate + 8 Isopentenyl diphosphate <=> di-trans,poly-cis-Undecaprenyl diphosphate + 8 Diphosphate (R06447, EC 2.5.1.31). Catalysed by undecaprenyl diphosphate synthase: Cpin_1051.
  trans,trans-Farnesyl diphosphate <=> all-trans-Octaprenyl diphosphate. trans,trans-Farnesyl diphosphate + 5 Isopentenyl diphosphate <=> all-trans-Octaprenyl diphosphate + 5 Diphosphate (R09248, EC 2.5.1.90). Catalysed by octaprenyl-diphosphate synthase: Cpin_6988.
  Acyl-carrier protein + Malonyl-CoA <=> Malonyl-[acyl-carrier protein]. Malonyl-CoA + Acyl-carrier protein <=> CoA + Malonyl-[acyl-carrier protein] (R01626, EC 2.3.1.39). Catalysed by [acyl-carrier-protein] S-malonyltransferase: Cpin_3417, Cpin_6954.
  Acetyl-CoA <=> Malonyl-CoA. ATP + Acetyl-CoA + HCO3- <=> ADP + Orthophosphate + Malonyl-CoA (R00742, EC 6.4.1.2). Catalysed by acetyl-CoA carboxylase, biotin carboxylase subunit: Cpin_1521, Cpin_1660; acetyl-CoA carboxylase carboxyl transferase subunit alpha: Cpin_6634; acetyl-CoA carboxylase carboxyl transferase subunit beta: Cpin_3664; acetyl-CoA carboxylase biotin carboxyl carrier protein: Cpin_1659.
  Acetaldehyde <=> Acetate. Acetaldehyde + NAD+ + H2O <=> Acetate + NADH + H+ (R00710, EC 1.2.1.3). Catalysed by aldehyde dehydrogenase (NAD+): Cpin_0449, Cpin_2087.
  Acetate <=> Acetyl-CoA. ATP + Acetate + CoA <=> AMP + Diphosphate + Acetyl-CoA (R00235, EC 6.2.1.1). Catalysed by acetyl-CoA synthetase: Cpin_0917.
  Propanoyl-CoA + Acetyl-CoA <=> 2-Methylacetoacetyl-CoA. Propanoyl-CoA + Acetyl-CoA <=> CoA + 2-Methylacetoacetyl-CoA (R00927, EC 2.3.1.16). Catalysed by acetyl-CoA acyltransferase: Cpin_7110.
  cis-beta-D-Glucosyl-2-hydroxycinnamate <=> cis-2-Hydroxycinnamate. cis-beta-D-Glucosyl-2-hydroxycinnamate + H2O <=> cis-2-Hydroxycinnamate + D-Glucose (R04998, EC 3.2.1.21). Catalysed by beta-glucosidase: Cpin_0323, Cpin_1816, Cpin_2862; beta-glucosidase: Cpin_1838.
  Acetaldehyde <=> Acetate. Acetaldehyde + NADP+ + H2O <=> Acetate + NADPH + H+ (R00711, EC 1.2.1.-). Catalysed by aldehyde dehydrogenase: Cpin_4152.
  Malonyl-CoA <=> Dodecanoyl-[acyl-carrier protein]. Malonyl-CoA + Acetyl-CoA <=> Dodecanoyl-[acyl-carrier protein] (R11671). Catalysed by 3-oxoacyl-[acyl-carrier protein] reductase: Cpin_0127, Cpin_0128, Cpin_0870, Cpin_1462, Cpin_1854, Cpin_2887, Cpin_3140, Cpin_4101, Cpin_4301, Cpin_4563, Cpin_5129, Cpin_5699; enoyl-[acyl-carrier protein] reductase I: Cpin_6892; [acyl-carrier-protein] S-malonyltransferase: Cpin_3417, Cpin_6954.
  L-Aspartate <=> Oxaloacetate. L-Aspartate + 2-Oxoglutarate <=> Oxaloacetate + L-Glutamate (R00355, EC 2.6.1.1). Catalysed by aspartate aminotransferase: Cpin_0615, Cpin_1646, Cpin_6257.
  Oxaloacetate <=> Phosphoenolpyruvate. ATP + Oxaloacetate <=> ADP + Phosphoenolpyruvate + CO2 (R00341, EC 4.1.1.49). Catalysed by phosphoenolpyruvate carboxykinase (ATP): Cpin_6930.
  Pyruvate <=> Phosphoenolpyruvate. ATP + Pyruvate + H2O <=> AMP + Phosphoenolpyruvate + Orthophosphate (R00199, EC 2.7.9.2). Catalysed by pyruvate, water dikinase: Cpin_0173.
  Pyruvate <=> Phosphoenolpyruvate. ATP + Pyruvate <=> ADP + Phosphoenolpyruvate (R00200, EC 2.7.1.40). Catalysed by pyruvate kinase: Cpin_2321.
  Pyruvate <=> Acetyl-CoA. Pyruvate + CoA + NAD+ <=> Acetyl-CoA + CO2 + NADH + H+ (R00209, EC 1.2.1.104). Catalysed by pyruvate dehydrogenase E1 component subunit alpha: Cpin_5455; pyruvate dehydrogenase E1 component subunit beta: Cpin_6441; dihydrolipoyl dehydrogenase: Cpin_6263, Cpin_7124; pyruvate dehydrogenase E2 component (dihydrolipoyllysine-residue acetyltransferase): Cpin_7085.
  Pyruvate <=> Acetyl-CoA. 2 Reduced ferredoxin + Acetyl-CoA + CO2 + 2 H+ <=> 2 Oxidized ferredoxin + Pyruvate + CoA (R01196, EC 1.2.7.11). Catalysed by 2-oxoglutarate/2-oxoacid ferredoxin oxidoreductase subunit alpha: Cpin_1154; 2-oxoglutarate/2-oxoacid ferredoxin oxidoreductase subunit beta: Cpin_1031.
  4-Coumarate <=> 4-Hydroxystyrene. 4-Coumarate <=> 4-Hydroxystyrene + CO2 (R02952, EC 4.1.1.102). Catalysed by flavin prenyltransferase: Cpin_2344.
  Sinapyl alcohol <=> Syringyl lignin (R03919, EC 1.11.1.21). Catalysed by catalase-peroxidase: Cpin_5378.
  Dopamine <=> 3,4-Dihydroxyphenylacetaldehyde. Dopamine + H2O + Oxygen <=> 3,4-Dihydroxyphenylacetaldehyde + Ammonia + Hydrogen peroxide (R04300, EC 1.4.3.4). Catalysed by monoamine oxidase: Cpin_0081, Cpin_5977.
  L-Tyrosine <=> 3-(4-Hydroxyphenyl)pyruvate. L-Tyrosine + 2-Oxoglutarate <=> 3-(4-Hydroxyphenyl)pyruvate + L-Glutamate (R00734, EC 2.6.1.1, 2.6.1.9). Catalysed by aspartate aminotransferase: Cpin_0615, Cpin_1646, Cpin_6257; histidinol-phosphate aminotransferase: Cpin_0082, Cpin_1819.
  Coniferyl alcohol <=> Guaiacyl lignin (R02596, EC 1.11.1.21). Catalysed by catalase-peroxidase: Cpin_5378.
  4-Coumaryl alcohol <=> p-Hydroxyphenyl lignin (R04007, EC 1.11.1.21). Catalysed by catalase-peroxidase: Cpin_5378.
  all-trans-Neurosporene <=> beta-Zeacarotene (R04801, EC 5.5.1.19). Catalysed by lycopene beta-cyclase: Cpin_4955.
  Dimethylallyl diphosphate <=> tRNA containing 6-isopentenyladenosine. Dimethylallyl diphosphate + tRNA adenine <=> Diphosphate + tRNA containing 6-isopentenyladenosine (R01122, EC 2.5.1.75). Catalysed by tRNA dimethylallyltransferase: Cpin_5955.
  Dimethylallyl diphosphate <=> 1-Hydroxy-2-methyl-2-butenyl 4-diphosphate. Dimethylallyl diphosphate + 2 Oxidized ferredoxin + H2O <=> 1-Hydroxy-2-methyl-2-butenyl 4-diphosphate + 2 Reduced ferredoxin + 2 H+ (R08210, EC 1.17.7.4). Catalysed by 4-hydroxy-3-methylbut-2-en-1-yl diphosphate reductase: Cpin_6621.
  Chorismate <=> 3-[(1-Carboxyvinyl)oxy]benzoate. Chorismate <=> 3-[(1-Carboxyvinyl)oxy]benzoate + H2O (R10666, EC 4.2.1.151). Catalysed by chorismate dehydratase: Cpin_4038.
  3-[(1-Carboxyvinyl)oxy]benzoate <=> 6-Amino-6-deoxyfutalosine. S-Adenosyl-L-methionine + 3-[(1-Carboxyvinyl)oxy]benzoate + H2O <=> 6-Amino-6-deoxyfutalosine + L-Methionine + HCO3- (R10667, EC 2.5.1.120). Catalysed by aminodeoxyfutalosine synthase: Cpin_4713.
  Dehypoxanthine futalosine <=> Cyclic dehypoxanthine futalosine. Dehypoxanthine futalosine + S-Adenosyl-L-methionine <=> Cyclic dehypoxanthine futalosine + 5'-Deoxyadenosine + L-Methionine (R08588, EC 1.21.98.1). Catalysed by cyclic dehypoxanthinyl futalosine synthase: Cpin_0701.
  Cyclic dehypoxanthine futalosine <=> 1,4-Dihydroxy-6-naphthoate. Cyclic dehypoxanthine futalosine <=> 1,4-Dihydroxy-6-naphthoate + Glycerone (R08589, EC 4.1.99.29). Catalysed by 5,8-dihydroxy-2-naphthoate synthase: Cpin_6959.
  Menaquinone <=> Menaquinol. Menaquinone + H+ + NADH <=> Menaquinol + NAD+ (R02964, EC 1.6.5.2). Catalysed by NAD(P)H dehydrogenase (quinone): Cpin_6649; NAD(P)H dehydrogenase (quinone): Cpin_5355; NAD(P)H dehydrogenase (quinone): Cpin_0253, Cpin_0640, Cpin_4244.
  6-Amino-6-deoxyfutalosine <=> Futalosine. 6-Amino-6-deoxyfutalosine + H2O <=> Futalosine + Ammonia (R10695, EC 3.5.4.40). Catalysed by aminodeoxyfutalosine deaminase: Cpin_0441.
  Futalosine <=> Dehypoxanthine futalosine. Futalosine + H2O <=> Dehypoxanthine futalosine + Hypoxanthine (R08587, EC 3.2.2.26). Catalysed by futalosine hydrolase: Cpin_6958.
  Phylloquinol <=> Phylloquinone. Phylloquinone + NADH + H+ <=> Phylloquinol + NAD+ (R03816, EC 1.6.5.2). Catalysed by NAD(P)H dehydrogenase (quinone): Cpin_6649; NAD(P)H dehydrogenase (quinone): Cpin_5355; NAD(P)H dehydrogenase (quinone): Cpin_0253, Cpin_0640, Cpin_4244.
  2-Oxoglutarate <=> Succinyl-CoA. 2 Reduced ferredoxin + Succinyl-CoA + CO2 + 2 H+ <=> 2 Oxidized ferredoxin + 2-Oxoglutarate + CoA (R01197, EC 1.2.7.11, 1.2.7.3). Catalysed by 2-oxoglutarate/2-oxoacid ferredoxin oxidoreductase subunit alpha: Cpin_1154; 2-oxoglutarate/2-oxoacid ferredoxin oxidoreductase subunit beta: Cpin_1031.
  2-Oxoglutarate <=> Succinyl-CoA. 2-Oxoglutarate + CoA + NAD+ <=> Succinyl-CoA + CO2 + NADH + H+ (R08549, EC 1.2.1.105). Catalysed by 2-oxoglutarate dehydrogenase E1 component: Cpin_6126, Cpin_6840; dihydrolipoyl dehydrogenase: Cpin_6263, Cpin_7124; 2-oxoglutarate dehydrogenase E2 component (dihydrolipoamide succinyltransferase): Cpin_2331, Cpin_6839.
  L-Glutamate <=> 2-Oxoglutarate. 2 L-Glutamate + NADP+ <=> L-Glutamine + 2-Oxoglutarate + NADPH + H+ (R00114, EC 1.4.1.13). Catalysed by glutamate synthase (NADPH) large chain: Cpin_0730; glutamate synthase (NADPH) small chain: Cpin_0731.
  L-Glutamate <=> L-Glutamyl 5-phosphate. ATP + L-Glutamate <=> ADP + L-Glutamyl 5-phosphate (R00239, EC 2.7.2.11). Catalysed by glutamate 5-kinase: Cpin_6815.
  N-Acetyl-L-glutamate <=> N-Acetyl-L-glutamate 5-phosphate. ATP + N-Acetyl-L-glutamate <=> ADP + N-Acetyl-L-glutamate 5-phosphate (R02649, EC 2.7.2.8). Catalysed by acetylglutamate kinase: Cpin_6552.
  Links L-2,4-Diaminobutanoate and 1,3-Diaminopropane. L-2,4-Diaminobutanoate <=> 1,3-Diaminopropane + CO2 (R07650, EC 4.1.1.86). Catalysed by L-2,4-diaminobutyrate decarboxylase: Cpin_2835.
  Uroporphyrinogen I <=> Coproporphyrinogen I. Uroporphyrinogen I <=> Coproporphyrinogen I + 4 CO2 (R04972, EC 4.1.1.37). Catalysed by uroporphyrinogen decarboxylase: Cpin_6502.
  Coproporphyrinogen III <=> Coproporphyrin III. Coproporphyrinogen III + 3 Oxygen <=> Coproporphyrin III + 3 Hydrogen peroxide (R04178, EC 1.3.3.15). Catalysed by protoporphyrinogen/coproporphyrinogen III oxidase: Cpin_6497.
  Protoporphyrin <=> Magnesium protoporphyrin. ATP + Protoporphyrin + Magnesium cation + H2O <=> ADP + Orthophosphate + Magnesium protoporphyrin + 2 H+ (R03877, EC 6.6.1.1). Catalysed by magnesium chelatase subunit I: Cpin_4481, Cpin_4671.
  Heme <=> Heme O. Heme + H2O + trans,trans-Farnesyl diphosphate <=> Heme O + Diphosphate (R07411, EC 2.5.1.141). Catalysed by heme o synthase: Cpin_0521.
  Heme O <=> Heme A. Heme O + H2O + 2 Acceptor <=> Heme A + 2 Reduced acceptor (R07412, EC 1.17.99.9). Catalysed by heme a synthase: Cpin_0841.
  3-Phospho-D-glycerate <=> 3-Phospho-D-glyceroyl phosphate. ATP + 3-Phospho-D-glycerate <=> ADP + 3-Phospho-D-glyceroyl phosphate (R01512, EC 2.7.2.3). Catalysed by phosphoglycerate kinase: Cpin_1398.
  3-Phospho-D-glycerate <=> 3-Phosphonooxypyruvate. 3-Phospho-D-glycerate + NAD+ <=> 3-Phosphonooxypyruvate + NADH + H+ (R01513, EC 1.1.1.95). Catalysed by D-3-phosphoglycerate dehydrogenase / 2-oxoglutarate reductase: Cpin_1239, Cpin_3752.
  L-Serine <=> Pyruvate. L-Serine <=> Pyruvate + Ammonia (R00220, EC 4.3.1.17, 4.3.1.19). Catalysed by L-serine dehydratase: Cpin_6242; threonine dehydratase: Cpin_1924.
  O-Phospho-L-serine <=> 3-Phosphonooxypyruvate. O-Phospho-L-serine + 2-Oxoglutarate <=> 3-Phosphonooxypyruvate + L-Glutamate (R04173, EC 2.6.1.52). Catalysed by phosphoserine aminotransferase: Cpin_1139.
  L-Serine <=> L-Cysteine. L-Serine + Hydrogen sulfide <=> L-Cysteine + H2O (R00891, EC 4.2.1.22). Catalysed by cystathionine beta-synthase: Cpin_3667.
  L-Serine <=> L-Cystathionine. L-Serine + L-Homocysteine <=> L-Cystathionine + H2O (R01290, EC 4.2.1.22). Catalysed by cystathionine beta-synthase: Cpin_3667.
  L-Cystathionine <=> L-Cysteine. L-Cystathionine + H2O <=> L-Cysteine + Ammonia + 2-Oxobutanoate (R01001, EC 4.4.1.1). Catalysed by cystathionine gamma-lyase / homocysteine desulfhydrase: Cpin_1963.
  L-Cystathionine <=> L-Homocysteine. L-Cystathionine + H2O <=> L-Homocysteine + Ammonia + Pyruvate (R01286, EC 4.4.1.13). Catalysed by cysteine-S-conjugate beta-lyase: Cpin_3986.
  L-Homocysteine <=> L-Methionine. 5-Methyltetrahydrofolate + L-Homocysteine <=> Tetrahydrofolate + L-Methionine (R00946, EC 2.1.1.13). Catalysed by 5-methyltetrahydrofolate--homocysteine methyltransferase: Cpin_0891, Cpin_0892.
  2-(2'-Methylthio)ethylmalic acid <=> 3-(2'-Methylthio)ethylmalic acid (R08620, EC 4.2.1.170). Catalysed by 3-isopropylmalate/(R)-2-methylmalate dehydratase large subunit: Cpin_1982.
  2-Oxo-5-methylthiopentanoic acid <=> Homomethionine. 2-Oxo-5-methylthiopentanoic acid + L-Amino acid <=> Homomethionine + 2-Oxo acid (R08622, EC 2.6.1.-). Catalysed by branched-chain amino acid aminotransferase: Cpin_1604, Cpin_1919, Cpin_6961.
  L-Homocysteine <=> L-Methionine. 5-Methyltetrahydropteroyltri-L-glutamate + L-Homocysteine <=> Tetrahydropteroyltri-L-glutamate + L-Methionine (R04405, EC 2.1.1.14). Catalysed by 5-methyltetrahydropteroyltriglutamate--homocysteine methyltransferase: Cpin_6481.
  D-Glycerate <=> 2-Phospho-D-glycerate. D-Glycerate + ATP <=> 2-Phospho-D-glycerate + ADP (R08572, EC 2.7.1.165). Catalysed by glycerate 2-kinase: Cpin_1502.
  2-Phospho-D-glycerate <=> Phosphoenolpyruvate. 2-Phospho-D-glycerate <=> Phosphoenolpyruvate + H2O (R00658, EC 4.2.1.11). Catalysed by enolase 1/2/3: Cpin_1162.
  2-Phospho-D-glycerate <=> 3-Phospho-D-glycerate (R01518, EC 5.4.2.12). Catalysed by 2,3-bisphosphoglycerate-independent phosphoglycerate mutase: Cpin_0475.
  Ammonia <=> L-Glutamine. L-Glutamine + H2O <=> L-Glutamate + Ammonia (R00256, EC 3.5.1.2, 6.3.5.5). Catalysed by carbamoyl-phosphate synthase large subunit: Cpin_0925; carbamoyl-phosphate synthase small subunit: Cpin_1645; phosphoribosylformylglycinamidine synthase subunit PurQ / glutaminase: Cpin_7031.
  L-Proline <=> (S)-1-Pyrroline-5-carboxylate. L-Proline + NAD+ <=> (S)-1-Pyrroline-5-carboxylate + NADH + H+ (R01248, EC 1.5.1.2). Catalysed by pyrroline-5-carboxylate reductase: Cpin_0657.
  L-Proline <=> (S)-1-Pyrroline-5-carboxylate. L-Proline + NADP+ <=> (S)-1-Pyrroline-5-carboxylate + NADPH + H+ (R01251, EC 1.5.1.2). Catalysed by pyrroline-5-carboxylate reductase: Cpin_0657.
  L-Proline <=> (S)-1-Pyrroline-5-carboxylate. L-Proline + Quinone <=> (S)-1-Pyrroline-5-carboxylate + Hydroquinone (R01253, EC 1.5.5.2). Catalysed by proline dehydrogenase: Cpin_6455.
  ATP + Glycerol <=> ADP + sn-Glycerol 3-phosphate (R00847, EC 2.7.1.30). Catalysed by glycerol kinase: Cpin_0727.
  ATP + Glycerone <=> ADP + Glycerone phosphate (R01011, EC 2.7.1.29). Catalysed by glycerone kinase: Cpin_4584.
  Links D-Glyceraldehyde and D-Glycerate. D-Glyceraldehyde + NAD+ + H2O <=> D-Glycerate + NADH + H+ (R01752, EC 1.2.1.3). Catalysed by aldehyde dehydrogenase (NAD+): Cpin_0449, Cpin_2087.
  Links Triacylglycerol and 1,2-Diacyl-sn-glycerol. Triacylglycerol + H2O <=> 1,2-Diacyl-sn-glycerol + Fatty acid (R02250, EC 3.1.1.3). Catalysed by triacylglycerol lipase: Cpin_7157.
  CDP-diacylglycerol <=> Phosphatidylserine. CDP-diacylglycerol + L-Serine <=> CMP + Phosphatidylserine (R01800, EC 2.7.8.8). Catalysed by CDP-diacylglycerol---serine O-phosphatidyltransferase: Cpin_6928.
  Phosphatidylserine <=> Phosphatidylethanolamine. Phosphatidylserine <=> Phosphatidylethanolamine + CO2 (R02055, EC 4.1.1.65). Catalysed by phosphatidylserine decarboxylase: Cpin_0665.

This pathway is Biosynthesis of secondary metabolites - Chitinophaga pinensis.
KEGG pathway cpi01110
